Glycerolipid metabolism in Saccharomyces cerevisiae S288C
Subsystem of Model Exported from COBRA Toolbox (hongzhonglu/yeast_GEM_multi_omics_analysis), a genome-scale metabolic model of Saccharomyces cerevisiae S288C. It holds 84 reactions and 22 genes.

1. alcohol dehydrogenase (glycerol, NADP)
   D-glyceraldehyde + H+ + NADPH → glycerol + NADP(+)  (cytoplasm)
   Genes: YPR1 or GRE3

2. dihydroxyacetone kinase
   ATP + glycerone → ADP + dihydroxyacetone phosphate + H+  (cytoplasm)
   Genes: DAK2 or DAK1

3. glycerol-3-phosphatase
   glycerol 3-phosphate + H2O → glycerol + phosphate  (cytoplasm)
   Genes: GPP2 or GPP1

4. glycerol-3-phosphate acyltransferase (16:0), ER membrane
   2 H+ + palmitoyl-CoA + glycerol 3-phosphate → CoA + 1-acyl-sn-glycerol 3-phosphate (16:0)  (cytoplasm)
   Genes: SCT1 or GPT2
   Note: model.S(1281,1000) curated (PR #222)

5. 1-acyl-sn-glycerol-3-phosphate acyltransferase (1-16:0, 2-16:1), ER membrane
   palmitoleoyl-CoA(4-) + 1-acyl-sn-glycerol 3-phosphate (16:0) → CoA + phosphatidate (1-16:0, 2-16:1)  (cytoplasm)
   Genes: ALE1

6. PA phosphatase (1-16:0, 2-16:1), ER membrane
   H2O + phosphatidate (1-16:0, 2-16:1) → 2 H+ + phosphate + diglyceride (1-16:0, 2-16:1)  (cytoplasm)
   Genes: PAH1
   Note: model.S(1281,1036) curated (PR #222)

7. PE (1-18:0, 2-18:1) diacylglycerol (1-16:0, 2-16:1) acyltransferase, ER membrane
   diglyceride (1-16:0, 2-16:1) + phosphatidylethanolamine (1-18:0, 2-18:1) ⇌ triglyceride (1-16:0, 2-16:1, 3-18:1) + 1-acylglycerophosphoethanolamine (18:0)  (cytoplasm)
   Genes: LRO1

8. 1-acyl-sn-glycerol-3-phosphate acyltransferase (1-16:0, 2-18:1), ER membrane
   oleoyl-CoA + 1-acyl-sn-glycerol 3-phosphate (16:0) → CoA + phosphatidate (1-16:0, 2-18:1)  (cytoplasm)
   Genes: SLC1 or ALE1

9. PA phosphatase (1-16:0, 2-18:1), ER membrane
   H2O + phosphatidate (1-16:0, 2-18:1) → 2 H+ + phosphate + diglyceride (1-16:0, 2-18:1)  (cytoplasm)
   Genes: PAH1
   Note: model.S(1281,1037) curated (PR #222)

10. PC (1-16:0, 2-16:1) diacylglycerol (1-16:0, 2-18:1) acyltransferase, ER membrane
   diglyceride (1-16:0, 2-18:1) + phosphatidylcholine (1-16:0, 2-16:1) ⇌ triglyceride (1-16:0, 2-18:1, 3-16:1) + 1-acylglycerophosphocholine (16:0)  (cytoplasm)
   Genes: LRO1

11. PC (1-18:1, 2-16:1) diacylglycerol (1-16:0, 2-18:1) acyltransferase, ER membrane
   diglyceride (1-16:0, 2-18:1) + phosphatidylcholine (1-18:1, 2-16:1) ⇌ triglyceride (1-16:0, 2-18:1, 3-16:1) + 1-acylglycerophosphocholine (18:1)  (cytoplasm)
   Genes: LRO1

12. glycerol-3-phosphate acyltransferase (16:1), ER membrane
   2 H+ + palmitoleoyl-CoA(4-) + glycerol 3-phosphate → CoA + 1-acyl-sn-glycerol 3-phosphate (16:1)  (cytoplasm)
   Genes: SCT1 or GPT2
   Note: model.S(1281,1001) curated (PR #222)

13. 1-acyl-sn-glycerol-3-phosphate acyltransferase (1-16:1, 2-16:1), ER membrane
   palmitoleoyl-CoA(4-) + 1-acyl-sn-glycerol 3-phosphate (16:1) → CoA + phosphatidate (1-16:1, 2-16:1)  (cytoplasm)
   Genes: ALE1

14. PA phosphatase (1-16:1, 2-16:1), ER membrane
   H2O + phosphatidate (1-16:1, 2-16:1) → 2 H+ + phosphate + diglyceride (1-16:1, 2-16:1)  (cytoplasm)
   Genes: PAH1
   Note: model.S(1281,1038) curated (PR #222)

15. diacylglycerol acyltransferase (1-16:1, 2-16:1, 3-16:1), ER membrane
   palmitoleoyl-CoA(4-) + diglyceride (1-16:1, 2-16:1) → CoA + triglyceride (1-16:1, 2-16:1, 3-16:1)  (cytoplasm)
   Genes: ARE1 or ARE2 or DGA1

16. PE (1-16:1, 2-16:1) diacylglycerol (1-16:1, 2-16:1) acyltransferase, ER membrane
   diglyceride (1-16:1, 2-16:1) + phosphatidylethanolamine (1-16:1, 2-16:1) ⇌ triglyceride (1-16:1, 2-16:1, 3-16:1) + 1-acylglycerophosphoethanolamine (16:1)  (cytoplasm)
   Genes: LRO1

17. 1-acyl-sn-glycerol-3-phosphate acyltransferase (1-16:1, 2-18:1), ER membrane
   oleoyl-CoA + 1-acyl-sn-glycerol 3-phosphate (16:1) → CoA + phosphatidate (1-16:1, 2-18:1)  (cytoplasm)
   Genes: SLC1 or ALE1

18. PA phosphatase (1-16:1, 2-18:1), ER membrane
   H2O + phosphatidate (1-16:1, 2-18:1) → 2 H+ + phosphate + diglyceride (1-16:1, 2-18:1)  (cytoplasm)
   Genes: PAH1
   Note: model.S(1281,1039) curated (PR #222)

19. glycerol-3-phosphate acyltransferase (18:0), ER membrane
   2 H+ + stearoyl-CoA + glycerol 3-phosphate → CoA + 1-acyl-sn-glycerol 3-phosphate (18:0)  (cytoplasm)
   Genes: GPT2
   Note: model.S(1281,1002) curated (PR #222)

20. 1-acyl-sn-glycerol-3-phosphate acyltransferase (1-18:0, 2-16:1), ER membrane
   palmitoleoyl-CoA(4-) + 1-acyl-sn-glycerol 3-phosphate (18:0) → CoA + phosphatidate (1-18:0, 2-16:1)  (cytoplasm)
   Genes: ALE1

21. PA phosphatase (1-18:0, 2-16:1), ER membrane
   H2O + phosphatidate (1-18:0, 2-16:1) → 2 H+ + phosphate + diglyceride (1-18:0, 2-16:1)  (cytoplasm)
   Genes: PAH1
   Note: model.S(1281,1040) curated (PR #222)

22. 1-acyl-sn-glycerol-3-phosphate acyltransferase (1-18:0, 2-18:1), ER membrane
   oleoyl-CoA + 1-acyl-sn-glycerol 3-phosphate (18:0) → CoA + phosphatidate (1-18:0, 2-18:1)  (cytoplasm)
   Genes: SLC1 or ALE1

23. PA phosphatase (1-18:0, 2-18:1), ER membrane
   H2O + phosphatidate (1-18:0, 2-18:1) → 2 H+ + phosphate + diglyceride (1-18:0, 2-18:1)  (cytoplasm)
   Genes: PAH1
   Note: model.S(1281,1041) curated (PR #222)

24. glycerol-3-phosphate acyltransferase (18:1), ER membrane
   2 H+ + oleoyl-CoA + glycerol 3-phosphate → CoA + 1-acyl-sn-glycerol 3-phosphate (18:1)  (cytoplasm)
   Genes: GPT2
   Note: model.S(1281,1003) curated (PR #222)

25. 1-acyl-sn-glycerol-3-phosphate acyltransferase (1-18:1, 2-16:1), ER membrane
   palmitoleoyl-CoA(4-) + 1-acyl-sn-glycerol 3-phosphate (18:1) → CoA + phosphatidate (1-18:1, 2-16:1)  (cytoplasm)
   Genes: ALE1

26. PA phosphatase (1-18:1, 2-16:1), ER membrane
   H2O + phosphatidate (1-18:1, 2-16:1) → 2 H+ + phosphate + diglyceride (1-18:1, 2-16:1)  (cytoplasm)
   Genes: PAH1
   Note: model.S(1281,1042) curated (PR #222)

27. 1-acyl-sn-glycerol-3-phosphate acyltransferase (1-18:1, 2-18:1), ER membrane
   oleoyl-CoA + 1-acyl-sn-glycerol 3-phosphate (18:1) → CoA + phosphatidate (1-18:1, 2-18:1)  (cytoplasm)
   Genes: SLC1 or ALE1

28. PA phosphatase (1-18:1, 2-18:1), ER membrane
   H2O + phosphatidate (1-18:1, 2-18:1) → 2 H+ + phosphate + diglyceride (1-18:1, 2-18:1)  (cytoplasm)
   Genes: PAH1
   Note: model.S(1281,1043) curated (PR #222)

29. glycerol-3-phosphate acyltransferase (16:0), lipid particle
   glycerol 3-phosphate + 2 H+ + palmitoyl-CoA → CoA + 1-acyl-sn-glycerol 3-phosphate (16:0)  (cytoplasm)
   Genes: GPT2
   Note: model.S(1281,1008) curated (PR #222)

30. 1-acyl-sn-glycerol-3-phosphate acyltransferase (1-16:0, 2-18:1), lipid particle
   oleoyl-CoA + 1-acyl-sn-glycerol 3-phosphate (16:0) → CoA + phosphatidate (1-16:0, 2-18:1)  (cytoplasm)
   Genes: SLC1 or TGL4 or TGL5

31. 1-acyl-sn-glycerol-3-phosphate acyltransferase (1-16:1, 2-18:1), lipid particle
   oleoyl-CoA + 1-acyl-sn-glycerol 3-phosphate (16:1) → CoA + phosphatidate (1-16:1, 2-18:1)  (cytoplasm)
   Genes: SLC1 or TGL4 or TGL5

32. 1-acyl-sn-glycerol-3-phosphate acyltransferase (1-18:0, 2-18:1), lipid particle
   oleoyl-CoA + 1-acyl-sn-glycerol 3-phosphate (18:0) → CoA + phosphatidate (1-18:0, 2-18:1)  (cytoplasm)
   Genes: SLC1 or TGL4 or TGL5

33. 1-acyl-sn-glycerol-3-phosphate acyltransferase (1-18:1, 2-18:1), lipid particle
   oleoyl-CoA + 1-acyl-sn-glycerol 3-phosphate (18:1) → CoA + phosphatidate (1-18:1, 2-18:1)  (cytoplasm)
   Genes: SLC1 or TGL4 or TGL5

34. TAG lipase (1-16:0, 2-16:1, 3-16:0), lipid particle
   triglyceride (1-16:0, 2-16:1, 3-16:0) + H2O → H+ + palmitate + diglyceride (1-16:0, 2-16:1)  (cytoplasm)
   Genes: LDH1 or TGL4 or TGL3 or TGL5 or ATG15

35. TAG lipase (1-16:0, 2-16:1, 3-16:1), lipid particle
   triglyceride (1-16:0, 2-16:1, 3-16:1) + H2O → H+ + palmitoleate + diglyceride (1-16:0, 2-16:1)  (cytoplasm)
   Genes: LDH1 or TGL4 or TGL3 or TGL5

36. TAG lipase (1-16:0, 2-16:1, 3-18:0), lipid particle
   triglyceride (1-16:0, 2-16:1, 3-18:0) + H2O → H+ + stearate + diglyceride (1-16:0, 2-16:1)  (cytoplasm)
   Genes: LDH1 or TGL4 or TGL3 or TGL5

37. TAG lipase (1-16:0, 2-16:1, 3-18:1), lipid particle
   triglyceride (1-16:0, 2-16:1, 3-18:1) + H2O → H+ + oleate + diglyceride (1-16:0, 2-16:1)  (cytoplasm)
   Genes: LDH1 or TGL4 or TGL3 or TGL5

38. TAG lipase (1-16:1, 2-16:1, 3-16:0), lipid particle
   triglyceride (1-16:1, 2-16:1, 3-16:0) + H2O → H+ + palmitate + diglyceride (1-16:1, 2-16:1)  (cytoplasm)
   Genes: LDH1 or TGL4 or TGL3 or TGL5

39. TAG lipase (1-16:1, 2-16:1, 3-16:1), lipid particle
   triglyceride (1-16:1, 2-16:1, 3-16:1) + H2O → H+ + palmitoleate + diglyceride (1-16:1, 2-16:1)  (cytoplasm)
   Genes: LDH1 or TGL4 or TGL3 or TGL5

40. TAG lipase (1-16:1, 2-16:1, 3-18:0), lipid particle
   triglyceride (1-16:1, 2-16:1, 3-18:0) + H2O → H+ + stearate + diglyceride (1-16:1, 2-16:1)  (cytoplasm)
   Genes: LDH1 or TGL4 or TGL3 or TGL5

41. TAG lipase (1-16:1, 2-16:1, 3-18:1), lipid particle
   triglyceride (1-16:1, 2-16:1, 3-18:1) + H2O → H+ + oleate + diglyceride (1-16:1, 2-16:1)  (cytoplasm)
   Genes: LDH1 or TGL4 or TGL3 or TGL5

42. TAG lipase (1-18:0, 2-16:1, 3-16:0), lipid particle
   triglyceride (1-18:0, 2-16:1, 3-16:0) + H2O → H+ + palmitate + diglyceride (1-18:0, 2-16:1)  (cytoplasm)
   Genes: LDH1 or TGL4 or TGL3 or TGL5

43. TAG lipase (1-18:0, 2-16:1, 3-16:1), lipid particle
   triglyceride (1-18:0, 2-16:1, 3-16:1) + H2O → H+ + palmitoleate + diglyceride (1-18:0, 2-16:1)  (cytoplasm)
   Genes: LDH1 or TGL4 or TGL3 or TGL5

44. TAG lipase (1-18:0, 2-16:1, 3-18:0), lipid particle
   triglyceride (1-18:0, 2-16:1, 3-18:0) + H2O → H+ + stearate + diglyceride (1-18:0, 2-16:1)  (cytoplasm)
   Genes: LDH1 or TGL4 or TGL3 or TGL5

45. TAG lipase (1-18:0, 2-16:1, 3-18:1), lipid particle
   triglyceride (1-18:0, 2-16:1, 3-18:1) + H2O → H+ + oleate + diglyceride (1-18:0, 2-16:1)  (cytoplasm)
   Genes: LDH1 or TGL4 or TGL3 or TGL5

46. TAG lipase (1-18:1, 2-16:1, 3-16:0), lipid particle
   triglyceride (1-18:1, 2-16:1, 3-16:0) + H2O → H+ + palmitate + diglyceride (1-18:1, 2-16:1)  (cytoplasm)
   Genes: LDH1 or TGL4 or TGL3 or TGL5

47. TAG lipase (1-18:1, 2-16:1, 3-16:1), lipid particle
   triglyceride (1-18:1, 2-16:1, 3-16:1) + H2O → H+ + palmitoleate + diglyceride (1-18:1, 2-16:1)  (cytoplasm)
   Genes: LDH1 or TGL4 or TGL3 or TGL5

48. TAG lipase (1-18:1, 2-16:1, 3-18:0), lipid particle
   triglyceride (1-18:1, 2-16:1, 3-18:0) + H2O → H+ + stearate + diglyceride (1-18:1, 2-16:1)  (cytoplasm)
   Genes: LDH1 or TGL4 or TGL3 or TGL5

49. TAG lipase (1-18:1, 2-16:1, 3-18:1), lipid particle
   triglyceride (1-18:1, 2-16:1, 3-18:1) + H2O → H+ + oleate + diglyceride (1-18:1, 2-16:1)  (cytoplasm)
   Genes: LDH1 or TGL4 or TGL3 or TGL5

50. TAG lipase (1-16:0, 2-18:1, 3-16:0), lipid particle
   triglyceride (1-16:0, 2-18:1, 3-16:0) + H2O → H+ + palmitate + diglyceride (1-16:0, 2-18:1)  (cytoplasm)
   Genes: LDH1 or TGL4 or TGL3 or TGL5

51. TAG lipase (1-16:0, 2-18:1, 3-16:1), lipid particle
   triglyceride (1-16:0, 2-18:1, 3-16:1) + H2O → H+ + palmitoleate + diglyceride (1-16:0, 2-18:1)  (cytoplasm)
   Genes: LDH1 or TGL4 or TGL3 or TGL5

52. TAG lipase (1-16:0, 2-18:1, 3-18:0), lipid particle
   triglyceride (1-16:0, 2-18:1, 3-18:0) + H2O → H+ + stearate + diglyceride (1-16:0, 2-18:1)  (cytoplasm)
   Genes: LDH1 or TGL4 or TGL3 or TGL5

53. TAG lipase (1-16:0, 2-18:1, 3-18:1), lipid particle
   triglyceride (1-16:0, 2-18:1, 3-18:1) + H2O → H+ + oleate + diglyceride (1-16:0, 2-18:1)  (cytoplasm)
   Genes: LDH1 or TGL4 or TGL3 or TGL5

54. TAG lipase (1-16:1, 2-18:1, 3-16:0), lipid particle
   triglyceride (1-16:1, 2-18:1, 3-16:0) + H2O → H+ + palmitate + diglyceride (1-16:1, 2-18:1)  (cytoplasm)
   Genes: LDH1 or TGL4 or TGL3 or TGL5

55. TAG lipase (1-16:1, 2-18:1, 3-16:1), lipid particle
   triglyceride (1-16:1, 2-18:1, 3-16:1) + H2O → H+ + palmitoleate + diglyceride (1-16:1, 2-18:1)  (cytoplasm)
   Genes: LDH1 or TGL4 or TGL3 or TGL5

56. TAG lipase (1-16:1, 2-18:1, 3-18:0), lipid particle
   triglyceride (1-16:1, 2-18:1, 3-18:0) + H2O → H+ + stearate + diglyceride (1-16:1, 2-18:1)  (cytoplasm)
   Genes: LDH1 or TGL4 or TGL3 or TGL5

57. TAG lipase (1-16:1, 2-18:1, 3-18:1), lipid particle
   triglyceride (1-16:1, 2-18:1, 3-18:1) + H2O → H+ + oleate + diglyceride (1-16:1, 2-18:1)  (cytoplasm)
   Genes: LDH1 or TGL4 or TGL3 or TGL5

58. TAG lipase (1-18:0, 2-18:1, 3-16:0), lipid particle
   triglyceride (1-18:0, 2-18:1, 3-16:0) + H2O → H+ + palmitate + diglyceride (1-18:0, 2-18:1)  (cytoplasm)
   Genes: LDH1 or TGL4 or TGL3 or TGL5

59. TAG lipase (1-18:0, 2-18:1, 3-16:1), lipid particle
   triglyceride (1-18:0, 2-18:1, 3-16:1) + H2O → H+ + palmitoleate + diglyceride (1-18:0, 2-18:1)  (cytoplasm)
   Genes: LDH1 or TGL4 or TGL3 or TGL5

60. TAG lipase (1-18:0, 2-18:1, 3-18:0), lipid particle
   triglyceride (1-18:0, 2-18:1, 3-18:0) + H2O → H+ + stearate + diglyceride (1-18:0, 2-18:1)  (cytoplasm)
   Genes: LDH1 or TGL4 or TGL3 or TGL5

61. TAG lipase (1-18:0, 2-18:1, 3-18:1), lipid particle
   triglyceride (1-18:0, 2-18:1, 3-18:1) + H2O → H+ + oleate + diglyceride (1-18:0, 2-18:1)  (cytoplasm)
   Genes: LDH1 or TGL4 or TGL3 or TGL5

62. TAG lipase (1-18:1, 2-18:1, 3-16:0), lipid particle
   triglyceride (1-18:1, 2-18:1, 3-16:0) + H2O → H+ + palmitate + diglyceride (1-18:1, 2-18:1)  (cytoplasm)
   Genes: LDH1 or TGL4 or TGL3 or TGL5

63. TAG lipase (1-18:1, 2-18:1, 3-16:1), lipid particle
   triglyceride (1-18:1, 2-18:1, 3-16:1) + H2O → H+ + palmitoleate + diglyceride (1-18:1, 2-18:1)  (cytoplasm)
   Genes: LDH1 or TGL4 or TGL3 or TGL5

64. TAG lipase (1-18:1, 2-18:1, 3-18:0), lipid particle
   triglyceride (1-18:1, 2-18:1, 3-18:0) + H2O → H+ + stearate + diglyceride (1-18:1, 2-18:1)  (cytoplasm)
   Genes: LDH1 or TGL4 or TGL3 or TGL5

65. TAG lipase (1-18:1, 2-18:1, 3-18:1), lipid particle
   triglyceride (1-18:1, 2-18:1, 3-18:1) + H2O → H+ + oleate + diglyceride (1-18:1, 2-18:1)  (cytoplasm)
   Genes: LDH1 or TGL4 or TGL3 or TGL5

66. PA kinase (1-16:0, 2-16:1), Golgi membrane
   phosphatidate (1-16:0, 2-16:1) + H+ + ATP ⇌ ADP + 1,2-diacylglycerol 3-diphosphate (1-16:0, 2-16:1)  (cytoplasm)
   Note: model.S(1640,2934) curated (PR #222)

67. PA kinase (1-16:1, 2-16:1), Golgi membrane
   phosphatidate (1-16:1, 2-16:1) + H+ + ATP ⇌ ADP + 1,2-diacylglycerol 3-diphosphate (1-16:1, 2-16:1)  (cytoplasm)
   Note: model.S(1640,2935) curated (PR #222)

68. PA kinase (1-18:0, 2-16:1), Golgi membrane
   phosphatidate (1-18:0, 2-16:1) + H+ + ATP ⇌ ADP + 1,2-diacylglycerol 3-diphosphate (1-18:0, 2-16:1)  (cytoplasm)
   Note: model.S(1640,2936) curated (PR #222)

69. PA kinase (1-18:1, 2-16:1), Golgi membrane
   phosphatidate (1-18:1, 2-16:1) + H+ + ATP ⇌ ADP + 1,2-diacylglycerol 3-diphosphate (1-18:1, 2-16:1)  (cytoplasm)
   Note: model.S(1640,2937) curated (PR #222)

70. PA kinase (1-16:0, 2-18:1), Golgi membrane
   phosphatidate (1-16:0, 2-18:1) + H+ + ATP ⇌ ADP + 1,2-diacylglycerol 3-diphosphate (1-16:0, 2-18:1)  (cytoplasm)
   Note: model.S(1640,2938) curated (PR #222)

71. PA kinase (1-16:1, 2-18:1), Golgi membrane
   phosphatidate (1-16:1, 2-18:1) + H+ + ATP ⇌ ADP + 1,2-diacylglycerol 3-diphosphate (1-16:1, 2-18:1)  (cytoplasm)
   Note: model.S(1640,2939) curated (PR #222)

72. PA kinase (1-18:0, 2-18:1), Golgi membrane
   phosphatidate (1-18:0, 2-18:1) + H+ + ATP ⇌ ADP + 1,2-diacylglycerol 3-diphosphate (1-18:0, 2-18:1)  (cytoplasm)
   Note: model.S(1640,2940) curated (PR #222)

73. PA kinase (1-18:1, 2-18:1), Golgi membrane
   phosphatidate (1-18:1, 2-18:1) + H+ + ATP ⇌ ADP + 1,2-diacylglycerol 3-diphosphate (1-18:1, 2-18:1)  (cytoplasm)
   Note: model.S(1640,2941) curated (PR #222)

74. PA kinase (1-16:0, 2-16:1), vacuolar membrane
   phosphatidate (1-16:0, 2-16:1) + H+ + ATP ⇌ ADP + 1,2-diacylglycerol 3-diphosphate (1-16:0, 2-16:1)  (cytoplasm)
   Note: model.S(1658,2942) curated (PR #222)

75. PA kinase (1-16:1, 2-16:1), vacuolar membrane
   phosphatidate (1-16:1, 2-16:1) + H+ + ATP ⇌ ADP + 1,2-diacylglycerol 3-diphosphate (1-16:1, 2-16:1)  (cytoplasm)
   Note: model.S(1658,2943) curated (PR #222)

76. PA kinase (1-18:0, 2-16:1), vacuolar membrane
   phosphatidate (1-18:0, 2-16:1) + H+ + ATP ⇌ ADP + 1,2-diacylglycerol 3-diphosphate (1-18:0, 2-16:1)  (cytoplasm)
   Note: model.S(1658,2944) curated (PR #222)

77. PA kinase (1-18:1, 2-16:1), vacuolar membrane
   phosphatidate (1-18:1, 2-16:1) + H+ + ATP ⇌ ADP + 1,2-diacylglycerol 3-diphosphate (1-18:1, 2-16:1)  (cytoplasm)
   Note: model.S(1658,2945) curated (PR #222)

78. PA kinase (1-16:0, 2-18:1), vacuolar membrane
   phosphatidate (1-16:0, 2-18:1) + H+ + ATP ⇌ ADP + 1,2-diacylglycerol 3-diphosphate (1-16:0, 2-18:1)  (cytoplasm)
   Note: model.S(1658,2946) curated (PR #222)

79. PA kinase (1-16:1, 2-18:1), vacuolar membrane
   phosphatidate (1-16:1, 2-18:1) + H+ + ATP ⇌ ADP + 1,2-diacylglycerol 3-diphosphate (1-16:1, 2-18:1)  (cytoplasm)
   Note: model.S(1658,2947) curated (PR #222)

80. PA kinase (1-18:0, 2-18:1), vacuolar membrane
   phosphatidate (1-18:0, 2-18:1) + H+ + ATP ⇌ ADP + 1,2-diacylglycerol 3-diphosphate (1-18:0, 2-18:1)  (cytoplasm)
   Note: model.S(1658,2948) curated (PR #222)

81. PA kinase (1-18:1, 2-18:1), vacuolar membrane
   phosphatidate (1-18:1, 2-18:1) + H+ + ATP ⇌ ADP + 1,2-diacylglycerol 3-diphosphate (1-18:1, 2-18:1)  (cytoplasm)
   Note: model.S(1658,2949) curated (PR #222)

82. acyl-CoA:sn-glycerol-3-phosphate 1-O-acyltransferase
   Acyl-CoA + 1-acyl-sn-glycerol 3-phosphate ⇌ CoA + 1,2-diacyl-sn-glycerol 3-phosphate  (cytoplasm)
   Genes: ICT1 or LOA1
   Note: added after new annotation (PR #142)

83. Glycerol-2-phosphate phosphohydrolase
   H2O + glycerol 2-phosphate(2-) → glycerol + phosphate  (cytoplasm)

84. glycerol-1-phosphate phosphohydrolase
   H2O + glycerol 1-phosphate → glycerol + phosphate  (cytoplasm)
   Genes: GPP1 or GPP2
   Note: added after the Biolog update (PR #149); glycerol 1-phosphate_P Source